AGORA2 Campylobacter jejuni subsp jejuni CG8486: Glycolysis/gluconeogenesis
Organism: Campylobacter jejuni subsp jejuni CG8486
17 reactions and 15 genes.

1. Acetyl Coenzyme A Synthetase (ACS), EC 6.2.1.1
   Acetate + ATP + CoA → Acetyl-CoA + AMP + Diphosphate  (cytosol)

2. alcohol dehydrogenase (ethanol) (ALCD2x), EC 1.1.1.1, 1.1.1.71
   Ethanol + NAD+ ⇌ Acetaldehyde + H+ + NADH  (cytosol)
   Genes: Cj8486_1585c

3. Enolase (ENO), EC 4.2.1.11
   D-Glycerate 2-phosphate ⇌ H2O + Phosphoenolpyruvate  (cytosol)
   Genes: 398000.3.261_3.peg

4. Pyruvate Kinase (PYK), EC 2.7.1.40
   ADP + H+ + Phosphoenolpyruvate → ATP + Pyruvate  (cytosol)
   Genes: 398000.3.1135_36.peg

5. L-Lactate Dehydrogenase (LDH_L), EC 1.1.1.27
   L-lactate + NAD+ ⇌ H+ + NADH + Pyruvate  (cytosol)
   Genes: Cj8486_1203

6. phosphoenolpyruvate synthase (PPS), EC 2.7.9.2
   ATP + H2O + Pyruvate → AMP + 2 H+ + Phosphoenolpyruvate + phosphate  (cytosol)
   Genes: Cj8486_1461c

7. Fructose-Bisphosphate Aldolase (FBA), EC 4.1.2.13
   D-Fructose 1,6-bisphosphate ⇌ Dihydroxyacetone phosphate + Glyceraldehyde 3-phosphate  (cytosol)
   Genes: 398000.3.456_5.peg

8. Triose-Phosphate Isomerase (TPI), EC 5.3.1.1
   Dihydroxyacetone phosphate ⇌ Glyceraldehyde 3-phosphate  (cytosol)
   Genes: 398000.3.1508_45.peg

9. Glyceraldehyde-3-Phosphate Dehydrogenase (GAPD), EC 1.2.1.12, 1.2.1.59
   Glyceraldehyde 3-phosphate + NAD+ + phosphate ⇌ 3-Phospho-D-glyceroyl phosphate + H+ + NADH  (cytosol)
   Genes: 398000.3.1510_11.peg

10. D-Glyceraldehyde-3-phosphate:NADP+ oxidoreductase(phosphorylating) (GAPD_NADP), EC 1.2.1.13, 1.2.1.59
   Glyceraldehyde 3-phosphate + NADP+ + phosphate ⇌ 3-Phospho-D-glyceroyl phosphate + H+ + NADPH  (cytosol)
   Genes: 398000.3.333_12.peg

11. Phosphoglycerate Kinase (PGK), EC 2.7.2.3
   3-Phospho-D-glycerate + ATP ⇌ 3-Phospho-D-glyceroyl phosphate + ADP  (cytosol)
   Genes: 398000.3.1509_30.peg

12. Fructose-Bisphosphatase (FBP), EC 3.1.3.11
   D-Fructose 1,6-bisphosphate + H2O → D-Fructose 6-phosphate + phosphate  (cytosol)
   Genes: 398000.3.1199_8.peg

13. beta-D-Glucose 6-phosphate ketol-isomerase (G6PI3), EC 5.3.1.9
   beta-D-glucose 6-phosphate ⇌ D-Fructose 6-phosphate  (cytosol)
   Genes: Cj8486_1571c

14. Glucose-6-Phosphate Isomerase (PGI), EC 5.3.1.9
   D-Glucose 6-phosphate ⇌ D-Fructose 6-phosphate  (cytosol)
   Genes: 398000.3.111_27.peg

15. Phosphoglycerate Mutase (PGM), EC 5.4.2.1, 5.4.2.11, 5.4.2.12
   D-Glycerate 2-phosphate ⇌ 3-Phospho-D-glycerate  (cytosol)
   Genes: 398000.3.269_34.peg

16. Phosphoglucomutase (PGMT), EC 5.4.2.2, 5.4.2.5, 5.4.2.8
   D-Glucose 1-phosphate ⇌ D-Glucose 6-phosphate  (cytosol)
   Genes: Cj8486_1449c

17. alpha-D-Glucose 6-phosphate ketol-isomerase (G6PI), EC 5.3.1.9
   D-Glucose 6-phosphate ⇌ beta-D-glucose 6-phosphate  (cytosol)
   Genes: Cj8486_1571c